GLY transport in Acinetobacter baumannii strain 470.1574
Subsystem of iCN718 strain model 470.1574, a genome-scale metabolic model of Acinetobacter baumannii strain 470.1574. It holds 3 reactions.

reaction | equation | compartment | EC | gene rule | PMID
GLYabc: Glycine transport via ABC system | ATP C10H12N5O13P3 [cytosol] + Glycine [extracellular space] + H2O [cytosol] -> ADP C10H12N5O10P2 [cytosol] + Glycine [cytosol] + H+ [cytosol] + Phosphate [cytosol] | several | - | - | -
GLYt2r: Glycine reversible transport via proton symport | Glycine [extracellular space] + H+ [extracellular space] -> Glycine [cytosol] + H+ [cytosol] | several | - | - | -
GLYt4: Glycine transport via sodium symport | Glycine [extracellular space] + Sodium [extracellular space] -> Glycine [cytosol] + Sodium [cytosol] | several | - | - | -